Organism: Homo sapiens
Category: Metabolite Pathway / Metabolic

Summary
A triglyceride (TG, triacylglycerol, TAG, or triacylglyceride) is an ester derived from glycerol and three fatty acids. Triglycerides are the main constituents of body fat in humans and other animals, as well as vegetable fat. They are also present in the blood to enable the bidirectional transference of adipose fat and blood glucose from the liver, and are a major component of human skin oils. (Wikipedia) De novo biosynthesis of triglycerides is also known as the phosphatidic acid pathway, and it is mainly associated with the liver and adipose tissue. All membrane-localized enzymes are coloured dark green in the image. First, dihydroxyacetone phosphate (or glycerone phosphate) from glycolysis is used by the cytosolic enzyme glycerol-3-phosphate dehydrogenase [NAD(+)] to synthesize sn-glycerol 3-phosphate. Second, the mitochondrial outer membrane enzyme glycerol-3-phosphate acyltransferase esterifies an acyl-group to the sn-1 position of sn-glycerol 3-phosphate to form 1-acyl-sn-glycerol 3-phosphate (lysophosphatidic acid or LPA). The next three steps are localized to the endoplasmic reticulum membrane. The enzyme 1-acyl-sn-glycerol-3-phosphate acyltransferase converts LPA into phosphatidic acid (1,2-diacyl-sn-glycerol 3-phosphate) by esterifying an acyl-group to the sn-2 position of the glycerol backbone. Next, magnesium-dependent phosphatidate phosphatase catalyzes the conversion of phosphatidic acid into diacylglycerol. Last, the enzyme diacylglycerol O-acyltransferase synthesizes triacylglycerol from diacylglycerol and a fatty acyl-CoA.

Steps
1. NADH + Dihydroxyacetone phosphate + Hydrogen Ion => NAD + Glycerol 3-phosphate; catalysed by Glycerol-3-phosphate dehydrogenase [NAD(+)], cytoplasmic (GPD1)
2. alpha-Linolenoyl-CoA + Glycerol 3-phosphate => Coenzyme A + LPA(18:3(9Z,12Z,15Z)/0:0); catalysed by Glycerol-3-phosphate acyltransferase 1, mitochondrial (GPAM)
3. alpha-Linolenoyl-CoA + LPA(18:3(9Z,12Z,15Z)/0:0) => Coenzyme A + PA(18:3(9Z,12Z,15Z)/18:3(9Z,12Z,15Z)); catalysed by 1-acyl-sn-glycerol-3-phosphate acyltransferase alpha (AGPAT1)
4. Water + PA(18:3(9Z,12Z,15Z)/18:3(9Z,12Z,15Z)) => DG(18:3(9Z,12Z,15Z)/18:3(9Z,12Z,15Z)/0:0) + Phosphate; catalysed by Phosphatidate phosphatase LPIN1 (LPIN1)
5. Eicosapentaenoyl-CoA + DG(18:3(9Z,12Z,15Z)/18:3(9Z,12Z,15Z)/0:0) => Coenzyme A + TG(18:3(9Z,12Z,15Z)/18:3(9Z,12Z,15Z)/20:5(5Z,8Z,11Z,14Z,17Z)); catalysed by Diacylglycerol O-acyltransferase 1 (DGAT1)

Linked pathways
Glycolysis via Dihydroxyacetone phosphate

Proteins
Glycerol-3-phosphate acyltransferase 1, mitochondrial (GPAM, Q9HCL2); Glycerol-3-phosphate dehydrogenase [NAD(+)], cytoplasmic (GPD1, P21695); 1-acyl-sn-glycerol-3-phosphate acyltransferase alpha (AGPAT1, Q99943); Diacylglycerol O-acyltransferase 1 (DGAT1, O75907); Phosphatidate phosphatase LPIN1 (LPIN1, Q14693)

Metabolites
Coenzyme A; DG(18:3(9Z,12Z,15Z)/18:3(9Z,12Z,15Z)/0:0); Dihydroxyacetone phosphate; Eicosapentaenoyl-CoA; Glycerol 3-phosphate; Hydrogen Ion; LPA(18:3(9Z,12Z,15Z)/0:0); NAD; NADH; PA(18:3(9Z,12Z,15Z)/18:3(9Z,12Z,15Z)); Phosphate; TG(18:3(9Z,12Z,15Z)/18:3(9Z,12Z,15Z)/20:5(5Z,8Z,11Z,14Z,17Z)); Water; alpha-Linolenoyl-CoA

References
PMID 18238778, PMID 21873652, PMID 16214399, PMID 8944226, PMID 24549054, PMID 7772607, PMID 14702039, PMID 17974005

Pathway: De Novo Triacylglycerol Biosynthesis TG(18:3(9Z,12Z,15Z)/18:3(9Z,12Z,15Z)/20:5(5Z,8Z,11Z,14Z,17Z)) (SMP0025737, PW026612)